Pyruvate metabolism in an organism or community that the file does not name
Subsystem of E. coli iJR904 (bioasp/meneco-pp), a genome-scale metabolic model of an organism or community that the file does not name. It holds 6 reactions.
The model file names no subsystems; reactions are grouped by the subsystem or pathway that their identifiers have in BiGG, VMH, KEGG or MetaCyc, so a group may be only a fragment of its pathway.

1. Acetate kinase, EC 2.7.2.1, 2.7.2.15
   Acetate + ATP C10H12N5O13P3 <=> ADP C10H12N5O10P2 + Acetyl phosphate  (cytosol)

2. Acetyl-CoA synthetase, EC 6.2.1.1
   Acetate + ATP C10H12N5O13P3 + CoA => Diphosphate + AMP C10H12N5O7P + Acetyl-CoA  (cytosol)

3. Acetaldehyde dehydrogenase (acetylating), EC 1.2.1.10
   Acetaldehyde + CoA + NAD+ <=> H+ + Acetyl-CoA + NADH  (cytosol)

4. Alcohol dehydrogenase (ethanol), EC 1.1.1.1, 1.1.1.71
   Ethanol + NAD+ <=> H+ + Acetaldehyde + NADH  (cytosol)

5. D-lactate dehydrogenase, EC 1.1.1.28
   lac-D + NAD+ <=> Pyruvate + H+ + NADH  (cytosol)

6. Pyruvate formate lyase, EC 2.3.1.54
   CoA + Pyruvate => Formate + Acetyl-CoA  (cytosol)